m9-EX_fru_e:10.0-deletion_CraContext_Model (extrevaro/e-merlin): Alanine and Aspartate Metabolism
Organism: Escherichia coli str. K-12 substr. MG1655
8 reactions and 11 genes.
The model file names no subsystems; reactions are grouped by the subsystem or pathway that their identifiers have in BiGG, VMH, KEGG or MetaCyc, so a group may be only a fragment of its pathway.

1. Alanine racemase, EC 5.1.1.1
   L-Alanine <-> D-Alanine  (cytosol)
   Genes: dadX or alr

2. D-Amino acid dehydrogenase, EC 1.4.99.1
   D-Alanine + FAD + H2O -> FADH2 + Ammonium + Pyruvate  (cytosol)
   Genes: dadA

3. L-alanine transaminase, EC 2.6.1.2
   2-Oxoglutarate + L-Alanine <-> L-Glutamate + Pyruvate  (cytosol)
   Genes: alaA or alaC

4. Aspartate transaminase, EC 2.6.1.1
   2-Oxoglutarate + L-Aspartate <-> L-Glutamate + Oxaloacetate  (cytosol)
   Genes: aspC

5. L-asparaginase, EC 3.5.1.1, 3.5.1.38, 3.5.5.4
   L-Asparagine + H2O -> L-Aspartate + Ammonium  (periplasm)
   Genes: ansB

6. L-asparaginase, EC 3.5.1.1, 3.5.1.38, 3.5.5.4
   L-Asparagine + H2O -> L-Aspartate + Ammonium  (cytosol)
   Genes: iaaA or ansA

7. Asparagine synthase (glutamine-hydrolysing), EC 6.3.5.4
   L-Aspartate + ATP C10H12N5O13P3 + L-Glutamine + H2O -> AMP C10H12N5O7P + L-Asparagine + L-Glutamate + H+ + Diphosphate  (cytosol)
   Genes: asnB

8. Asparagine synthetase, EC 6.3.1.1, 6.3.5.4
   L-Aspartate + ATP C10H12N5O13P3 + Ammonium -> AMP C10H12N5O7P + L-Asparagine + H+ + Diphosphate  (cytosol)
   Genes: asnA